De Novo Triacylglycerol Biosynthesis TG(18:1(9Z)/18:0/22:1(13Z)) (SMP0171317)

Organism: Rattus norvegicus
Category: Metabolite Pathway / Metabolic
Propagated by homology from SMP0022184

Description:
A triglyceride (TG, triacylglycerol, TAG, or triacylglyceride) is an ester derived from glycerol and three fatty acids. Triglycerides are the main constituents of body fat in humans and other animals, as well as vegetable fat. They are also present in the blood to enable the bidirectional transference of adipose fat and blood glucose from the liver, and are a major component of human skin oils. (Wikipedia) De novo biosynthesis of triglycerides is also known as the phosphatidic acid pathway, and it is mainly associated with the liver and adipose tissue. All membrane-localized enzymes are coloured dark green in the image. First, dihydroxyacetone phosphate (or glycerone phosphate) from glycolysis is used by the cytosolic enzyme glycerol-3-phosphate dehydrogenase [NAD(+)] to synthesize sn-glycerol 3-phosphate. Second, the mitochondrial outer membrane enzyme glycerol-3-phosphate acyltransferase esterifies an acyl-group to the sn-1 position of sn-glycerol 3-phosphate to form 1-acyl-sn-glycerol 3-phosphate (lysophosphatidic acid or LPA). The next three steps are localized to the endoplasmic reticulum membrane. The enzyme 1-acyl-sn-glycerol-3-phosphate acyltransferase converts LPA into phosphatidic acid (1,2-diacyl-sn-glycerol 3-phosphate) by esterifying an acyl-group to the sn-2 position of the glycerol backbone. Next, magnesium-dependent phosphatidate phosphatase catalyzes the conversion of phosphatidic acid into diacylglycerol. Last, the enzyme diacylglycerol O-acyltransferase synthesizes triacylglycerol from diacylglycerol and a fatty acyl-CoA.

Reactions among these elements:
1. Dihydroxyacetone phosphate + NADH => Glycerol 3-phosphate + NAD; enzyme: Glycerol-3-phosphate dehydrogenase [NAD(+)], cytoplasmic
2. Oleoyl-CoA + Glycerol 3-phosphate => Coenzyme A + LysoPA(18:1(9Z)/0:0); enzyme: Glycerol-3-phosphate acyltransferase (Gpat2), glycerol-3-phosphate acyltransferase
3. LysoPA(18:1(9Z)/0:0) + Stearoyl-CoA => Coenzyme A + PA(18:1(9Z)/18:0); enzyme: 1-Acyl-sn-glycerol-3-phosphate acyltransferase
4. PA(18:1(9Z)/18:0) + Water => DG(18:1(9Z)/18:0/0:0) + Phosphate; enzyme: Phosphatidate phosphatase
5. DG(18:1(9Z)/18:0/0:0) + Erucoyl-CoA => TG(18:1(9Z)/18:0/22:1(13Z)) + Coenzyme A; enzyme: Diacylglycerol O-acyltransferase

Proteins:
Glycerol-3-phosphate dehydrogenase [NAD(+)], cytoplasmic (Gpd1, Q5I0F4)

Metabolites:
Coenzyme A; DG(18:1(9Z)/18:0/0:0); Dihydroxyacetone phosphate; Erucoyl-CoA; Glycerol 3-phosphate; Hydrogen Ion; LysoPA(18:1(9Z)/0:0); NAD; NADH; Oleoyl-CoA; PA(18:1(9Z)/18:0); Phosphate; Stearoyl-CoA; TG(18:1(9Z)/18:0/22:1(13Z)); Water

References:
PMID 15057822, PMID 22673903